Tyrosine metabolism in Actinomyces oris (metagenomic species pangenome msp_0437c)
Subsystem of Gut microbiome atlas model msp_0437c, a genome-scale metabolic model of Actinomyces oris (metagenomic species pangenome msp_0437c). It holds 6 reactions.
The model file names no subsystems; reactions are grouped by the subsystem or pathway that their identifiers have in BiGG, VMH, KEGG or MetaCyc, so a group may be only a fragment of its pathway.

1. 3-Fumarylpyruvate acylhydrolase (rxn00801), EC 3.7.1.5
   H2O + 3-Fumarylpyruvate -> Pyruvate + H+ + Fumarate  (cytosol)

2. 3-(4-Hydroxyphenyl)pyruvate keto-enol-isomerase (rxn02397), EC 5.3.2.1
   4-Hydroxy-enol-phenylpyruvate -> p-hydroxyphenylpyruvate  (cytosol)

3. 5-Carboxymethyl-2-hydroxymuconate (rxn03040), EC 5.3.3.10
   5-Carboxymethyl-2-hydroxymuconate -> 5-Carboxy-2-oxohept-3-enedioate  (cytosol)

4. 5-Oxopent-3-ene-1,2,5-tricarboxylate carboxy-lyase (rxn03041), EC 4.1.1.68
   H+ + 5-Carboxy-2-oxohept-3-enedioate -> CO2 + 2-Hydroxyhepta-2,4-dienedioate  (cytosol)

5. rxn02885, EC 5.3.3.-
   2-Hydroxyhepta-2,4-dienedioate -> 2-Oxohept-3-enedioate  (cytosol)

6. 3,4-Dihydroxyphenylethyleneglycol:NAD+ oxidoreductase (rxn03333), EC 1.1.1.1
   NADH + H+ + 3,4-Dihydroxymandelaldehyde -> NAD + 3,4-Dihydroxyphenylethyleneglycol  (cytosol)